One subsystem of AGORA2 Blautia nov ERR1022340, a genome-scale metabolic model of Blautia nov ERR1022340, version 2.01: 6 reactions and 8 genes.

- LL-2,6-Diaminoheptanedioate + 2-Oxoglutarate ⇌ L-glutamate + H2O + H+ + 2,3,4,5-Tetrahydrodipicolinate in the cytosol. L,L-diaminopimelate aminotransferase (EC 2.6.1.83), encoded by ERR1022340.contigs.RAST.CDS.587.
- 2-Oxoglutarate + N-Succinyl-LL-2,6-diaminoheptanedioate ⇌ L-glutamate + N-Succinyl-2-L-amino-6-oxoheptanedioate in the cytosol. succinyldiaminopimelate transaminase (EC 2.6.1.17), encoded by ERR1022340.contigs.RAST.CDS.2153.
- LL-2,6-Diaminoheptanedioate ⇌ meso-2,6-Diaminoheptanedioate in the cytosol. diaminopimelate epimerase (EC 5.1.1.7), encoded by ERR1022340.contigs.RAST.CDS.2274 or ERR1022340.contigs.RAST.CDS.967.
- meso-2,6-Diaminoheptanedioate + H+ → CO2 + L-lysine in the cytosol. diaminopimelate decarboxylase (EC 4.1.1.20), encoded by ERR1022340.contigs.RAST.CDS.605 or ERR1022340.contigs.RAST.CDS.2940.
- H+ + L-lysine → 1,5-Diaminopentane + CO2 in the cytosol. lysine decarboxylase (EC 4.1.1.18), encoded by ERR1022340.contigs.RAST.CDS.766 or ERR1022340.contigs.RAST.CDS.306.
- L-2-Amino-6-oxopimelate → H2O + H+ + 2,3,4,5-Tetrahydrodipicolinate in the cytosol. L-2-Amino-6-oxopimelate conversion to 2,3,4,5-Tetrahydrodipicolinate (spontaneous), no gene assigned.

Genes: ERR1022340.contigs.RAST.CDS.587, ERR1022340.contigs.RAST.CDS.605, ERR1022340.contigs.RAST.CDS.2940, ERR1022340.contigs.RAST.CDS.2274, ERR1022340.contigs.RAST.CDS.967, ERR1022340.contigs.RAST.CDS.766, ERR1022340.contigs.RAST.CDS.306, ERR1022340.contigs.RAST.CDS.2153

Subsystem: Lysine metabolism